One subsystem of bin53.fa_assembly.RAST.mdl (vicru93/Community-scale-metabolic-modelling-in-AD), a genome-scale metabolic model of an organism or community that the file does not name: 4 reactions and 2 genes.
The model file names no subsystems; reactions are grouped by the subsystem or pathway that their identifiers have in BiGG, VMH, KEGG or MetaCyc, so a group may be only a fragment of its pathway.

1. 1-Deoxy-D-xylulose kinase, EC 2.7.1.-
   ATP + 1-Deoxy-D-xylulose => ADP + H+ + 1-deoxy-D-xylulose5-phosphate  (cytosol)
   Genes: bin53.fa_assembly.RAST.CDS.1258_mRNA and bin53.fa_assembly.RAST.CDS.1258

2. protoporphyrinogen oxidase (anaerobic), EC 1.3.3.4
   ProtoporphyrinogenIX + 3 Fumarate => Protoporphyrin + 3 Succinate  (cytosol)

3. S-adenosylmethione:2-demethylmenaquinone methyltransferase
   S-Adenosyl-L-methionine + 2-Demethylmenaquinone 8 => S-Adenosyl-homocysteine + H+ + Menaquinone 8  (cytosol)

4. 2-Octaprenylphenol hydroxylase (anaerobic)
   2-Octaprenylphenol + 3 H2O + 2 ATP + NAD => 2-Octaprenyl-6-hydroxyphenol + NADH + 2 ADP + 2 Phosphate + 3 H+  (cytosol)

Genes: bin53.fa_assembly.RAST.CDS.1258_mRNA, bin53.fa_assembly.RAST.CDS.1258

Subsystem: Cofactor and Prosthetic Group Biosynthesis